Model Exported from COBRA Toolbox (emilpaulitz/PCM): Redox cofactors
Organism: an organism or community that the file does not name
3 reactions and 2 genes.

- Nicotinamide adenine dinucleotide - reduced + H+, proton + Plastoquinone-9 → Nicotinamide adenine dinucleotide + Plastoquinol-9 in the chloroplast. Alternative NAD(P)H-ubiquinone oxidoreductase C1 (EC 1.6.5.9), encoded by ATBur_0_5G17520.
- O2, oxygen + 2 Plastoquinol-9 → 2 H2O, water + 2 Plastoquinone-9 in the chloroplast. Alternative NAD(P)H-ubiquinone oxidoreductase C1 (EC 1.10.3.11), encoded by ATBur_0_4G29940.
- Nicotinamide adenine dinucleotide phosphate - reduced + H+, proton + Plastoquinone-9 → Nicotinamide adenine dinucleotide phosphate + Plastoquinol-9 in the chloroplast. Alternative NAD(P)H-ubiquinone oxidoreductase C1 (EC 1.6.5.9), encoded by ATBur_0_5G17520.